One subsystem of EMBL GEMs Lautropia mirabilis ATCC 51599, a genome-scale metabolic model of Lautropia mirabilis ATCC 51599: 34 reactions and 20 genes.
The model file names no subsystems; reactions are grouped by the subsystem or pathway that their identifiers have in BiGG, VMH, KEGG or MetaCyc, so a group may be only a fragment of its pathway.

1. 4 aminobutyrate reversible transport in via proton symport
   4-Aminobutanoate [extracellular space] + H+ [extracellular space] <-> 4-Aminobutanoate [cytosol] + H+ [cytosol]
   Genes: EL249_RS11065

2. Acetaldehyde reversible transport
   Acetaldehyde [extracellular space] <-> Acetaldehyde [cytosol]
   Genes: none (spontaneous)

3. L alanine reversible transport via proton symport
   L-Alanine [extracellular space] + H+ [extracellular space] <-> L-Alanine [cytosol] + H+ [cytosol]
   Genes: EL249_RS01085 or WP_040531920.1

4. Alanine-Sodium symporter
   L-Alanine [extracellular space] + Sodium [extracellular space] -> L-Alanine [cytosol] + Sodium [cytosol]
   Genes: EL249_RS01085

5. L-asparate transport via proton symport (3 H)
   L-Aspartate [extracellular space] + 3 H+ [extracellular space] -> L-Aspartate [cytosol] + 3 H+ [cytosol]
   Genes: EL249_RS07880

6. Benzoate transport (diffusion)
   Benzoate [extracellular space] <-> Benzoate [cytosol]
   Genes: none (spontaneous)

7. Lysine/Cadaverine antiporter
   1,5-Diaminopentane [cytosol] + H+ [extracellular space] + L-Lysine [extracellular space] -> H+ [cytosol] + L-Lysine [cytosol] + 1,5-Diaminopentane [extracellular space]

8. Choline transport via proton symport
   Choline [extracellular space] + H+ [extracellular space] <-> Choline [cytosol] + H+ [cytosol]
   Genes: betT

9. CO2 transporter via diffusion
   CO2 [extracellular space] <-> CO2 [cytosol]
   Genes: none (spontaneous)

10. D lactate transport via proton symport
   H+ [extracellular space] + D-Lactate [extracellular space] <-> H+ [cytosol] + D-Lactate [cytosol]
   Genes: EL249_RS02365

11. Ethanolamine transport via diffusion  extracellular
   Ethanolamine [extracellular space] <-> Ethanolamine [cytosol]

12. Fumarate transport via proton symport (3 H)
   Fumarate [extracellular space] + 3 H+ [extracellular space] -> Fumarate [cytosol] + 3 H+ [cytosol]
   Genes: EL249_RS07880

13. D-glucose transport in via proton symport
   D-Glucose [extracellular space] + H+ [extracellular space] -> D-Glucose [cytosol] + H+ [cytosol]
   Genes: EL249_RS02970

14. Glycolate transport via proton symport, reversible
   Glycolate [extracellular space] + H+ [extracellular space] <-> Glycolate [cytosol] + H+ [cytosol]
   Genes: EL249_RS02365

15. Glycine reversible transport via proton symport
   Glycine [extracellular space] + H+ [extracellular space] <-> Glycine [cytosol] + H+ [cytosol]
   Genes: EL249_RS01085 or WP_040531920.1

16. H2O transport via diffusion
   H2O [extracellular space] <-> H2O [cytosol]
   Genes: none (spontaneous)

17. H2St
   Hydrogen sulfide [extracellular space] <-> Hydrogen sulfide [cytosol]
   Genes: none (spontaneous)

18. Hypoxanthine transport
   Hypoxanthine [extracellular space] <-> Hypoxanthine [cytosol]

19. L lactate reversible transport via proton symport
   H+ [extracellular space] + L-Lactate [extracellular space] <-> H+ [cytosol] + L-Lactate [cytosol]
   Genes: EL249_RS02365

20. L lysine reversible transport via proton symport
   H+ [extracellular space] + L-Lysine [extracellular space] -> H+ [cytosol] + L-Lysine [cytosol]
   Genes: EL249_RS00610

21. Malate transport via proton symport (3 H)
   3 H+ [extracellular space] + L-Malate [extracellular space] -> 3 H+ [cytosol] + L-Malate [cytosol]
   Genes: EL249_RS07880

22. Sodium proton antiporter  HNA is 11
   Sodium [cytosol] + H+ [extracellular space] -> H+ [cytosol] + Sodium [extracellular space]
   Genes: EL249_RS08680 or EL249_RS08665 or EL249_RS08660 or nhaC or WP_050782046.1

23. Ammonia reversible transport
   Ammonium [extracellular space] <-> Ammonium [cytosol]
   Genes: none (spontaneous)

24. NO transport (diffusion)
   Nitric oxide [extracellular space] <-> Nitric oxide [cytosol]

25. O2 transport  diffusion
   O2 [extracellular space] <-> O2 [cytosol]
   Genes: none (spontaneous)

26. Phosphate reversible transport via symport
   H+ [extracellular space] + Phosphate [extracellular space] <-> H+ [cytosol] + Phosphate [cytosol]
   Genes: WP_005672051.1 or EL249_RS01150

27. Pantothenate sodium symporter
   Sodium [extracellular space] + (R)-Pantothenate [extracellular space] <-> Sodium [cytosol] + (R)-Pantothenate [cytosol]
   Genes: EL249_RS10055

28. L proline reversible transport via proton symport
   H+ [extracellular space] + L-Proline [extracellular space] <-> H+ [cytosol] + L-Proline [cytosol]
   Genes: EL249_RS10055 or EL249_RS01745

29. Na+/Proline-L symporter
   Sodium [extracellular space] + L-Proline [extracellular space] -> Sodium [cytosol] + L-Proline [cytosol]
   Genes: putP

30. L-serine via sodium symport
   Sodium [extracellular space] + L-Serine [extracellular space] -> Sodium [cytosol] + L-Serine [cytosol]
   Genes: sstT

31. Spermidine transport out via proton antiport
   Spermidine [cytosol] + H+ [extracellular space] -> H+ [cytosol] + Spermidine [extracellular space]
   Genes: WP_040531719.1

32. Succintate transport via proton symport (3 H)
   3 H+ [extracellular space] + Succinate [extracellular space] -> 3 H+ [cytosol] + Succinate [cytosol]
   Genes: EL249_RS07880

33. L-threonine  via sodium symport
   Sodium [extracellular space] + L-Threonine [extracellular space] -> Sodium [cytosol] + L-Threonine [cytosol]
   Genes: sstT

34. Xanthosine transport in via proton symport
   H+ [extracellular space] + Xanthosine [extracellular space] <-> H+ [cytosol] + Xanthosine [cytosol]

Genes: EL249_RS11065, EL249_RS01085, WP_040531920.1, EL249_RS07880, betT, EL249_RS02365, EL249_RS02970, EL249_RS00610, EL249_RS08680, EL249_RS08665, EL249_RS08660, nhaC, WP_050782046.1, WP_005672051.1, EL249_RS01150, EL249_RS10055, EL249_RS01745, putP, sstT, WP_040531719.1

Subsystem: Transport, extracellular